Alanine and aspartate metabolism in Escherichia coli DEC14A
Subsystem of AGORA2 Escherichia coli DEC14A, a genome-scale metabolic model of Escherichia coli DEC14A, version 2.01. It holds 12 reactions and 25 genes.

1. Alanine Racemase, EC 5.1.1.1
   L-alanine ⇌ D-alanine  (cytosol)
   Genes: 868201.3.1203.peg or 868201.3.4362.peg

2. D-alanine--D-alanine ligase (EC 6.3.2.4)
   2 D-alanine + ATP → ADP + D-Alanyl-D-alanine + H+ + phosphate  (cytosol)

3. D-Amino acid dehydrogenase, EC 1.4.99.1
   D-alanine + FAD + H2O → FADH2 + Ammonium + Pyruvate  (cytosol)
   Genes: BE34_RS16415 or WP_001266900.1

4. N-Acetyl-L-Aspartate Amidohydrolase, EC 3.5.1.15
   N-acetyl-L-aspartate(2-) + H2O → Acetate + L-aspartate  (cytosol)
   Genes: BE34_RS13575

5. Argininosuccinate Synthase, EC 6.3.4.5
   L-aspartate + ATP + L-citrulline → AMP + N(omega)-(L-Arginino)succinate + H+ + Diphosphate  (cytosol)
   Genes: 868201.3.3425_23.peg

6. Argininosuccinate Lyase, EC 4.3.2.1
   N(omega)-(L-Arginino)succinate ⇌ L-arginine + Fumarate  (cytosol)
   Genes: 868201.3.1165_25.peg or 868201.3.2114_26.peg or 868201.3.3969_26.peg

7. Asparagine Synthase (Glutamine-Hydrolysing), EC 6.3.5.4
   L-aspartate + ATP + L-glutamine + H2O → AMP + L-asparagine + L-glutamate + H+ + Diphosphate  (cytosol)
   Genes: 868201.3.645_11.peg

8. L Aspartate ammonia ligase ADP forming
   L-aspartate + ATP + Ammonium ⇌ ADP + L-asparagine + H+ + phosphate  (cytosol)
   Genes: BE34_RS07470

9. L-Asparagine Amidohydrolase / Cyanoamino Acid Metabolism / Nitrogen Metabolism Ec:3.5.1.1 Ec:3.5.1.38
   L-asparagine + H2O → L-aspartate + Ammonium  (cytosol)
   Genes: 868201.3.1862_16.peg or 868201.3.2121_15.peg or 868201.3.2122_15.peg or 868201.3.3130_15.peg

10. asparagine synthetase, EC 6.3.1.1
   L-aspartate + ATP + Ammonium → AMP + L-asparagine + H+ + Diphosphate  (cytosol)
   Genes: 868201.3.4184.peg

11. L-aspartase, EC 4.3.1.1
   L-aspartate → Fumarate + Ammonium  (cytosol)
   Genes: BE34_RS12430 or WP_000069437.1 or WP_000086507.1 or BE34_RS01735 or BE34_RS12330 or WP_000086499.1

12. Aspartate Transaminase, EC 2.6.1.1
   2-Oxoglutarate + L-aspartate ⇌ L-glutamate + Oxaloacetate  (cytosol)
   Genes: 868201.3.1433.peg or 868201.3.4714.peg or 868201.3.947.peg

Genes: 868201.3.1203.peg, 868201.3.4362.peg, 868201.3.1165_25.peg, 868201.3.2114_26.peg, 868201.3.3969_26.peg, 868201.3.3425_23.peg, 868201.3.645_11.peg, 868201.3.4184.peg, BE34_RS07470, BE34_RS12430, WP_000069437.1, WP_000086507.1, BE34_RS01735, BE34_RS12330, WP_000086499.1, 868201.3.1433.peg, 868201.3.4714.peg, 868201.3.947.peg, BE34_RS16415, WP_001266900.1, BE34_RS13575, 868201.3.1862_16.peg, 868201.3.2121_15.peg, 868201.3.2122_15.peg, 868201.3.3130_15.peg